Tryptophan metabolism in Escherichia coli (strain ATCC 9637 / CCM 2024 / DSM 1116 / NCIMB 8666 / NRRL B-766 / W)
Subsystem of Path2Models BMID000000142511, a genome-scale metabolic model of Escherichia coli (strain ATCC 9637 / CCM 2024 / DSM 1116 / NCIMB 8666 / NRRL B-766 / W). It holds 6 reactions and 9 genes.
The model assigns no subsystems; reactions are grouped by the KEGG pathway of their KEGG reaction, so a group may be only a fragment of its pathway. Arrows are two-way because the pipeline did not curate directions.

1. (S)-3-Hydroxybutanoyl-CoA hydro-lyase (MNXR1863_i), EC 4.2.1.-, 4.2.1.116, 4.2.1.17, 4.2.1.55
   H2O + crotonoyl-CoA(4-) <-> (S)-3-hydroxybutanoyl-CoA(4-)  (intracellular)
   Genes: WFL_07460 or WFL_12390 or WFL_20230

2. (S)-3-Hydroxybutanoyl-CoA:NAD+ oxidoreductase (MNXR2899_i), EC 1.1.1.157, 1.1.1.211, 1.1.1.35
   H(+) + NADH(2-) + acetoacetyl-CoA(4-) <-> (S)-3-hydroxybutanoyl-CoA(4-) + NAD(+)  (intracellular)
   Genes: WFL_12390 or WFL_20230 or WFL_07470

3. 2-oxoadipate dehydrogenase complex (MNXR103_i), EC 1.2.1.52, 1.2.4.2, 1.8.1.4, 2.3.1.61
   CoA + 2-oxoadipate(2-) + NAD(+) <-> NADH(2-) + CO(2) + glutaryl-CoA(5-)  (intracellular)
   Genes: WFL_03805

4. Acetyl-CoA:acetyl-CoA C-acetyltransferase (MNXR341_i), EC 2.3.1.16, 2.3.1.9
   CoA + acetoacetyl-CoA(4-) <-> 2 acetyl-CoA(4-)  (intracellular)
   Genes: WFL_15075

5. R02670 (MNXR46091_i), EC 1.11.1.21, 1.11.1.6
   2 H(+) + 2 hydrogen peroxide + 2 superoxide + Cinnavalininate <-> 2 3-hydroxyanthranilate + 4 dioxygen  (intracellular)
   Genes: WFL_09320 or WFL_20970

6. L-tryptophan indole-lyase (deaminating; pyruvate-forming) (MNXR5136_i), EC 4.1.99.1
   H2O + L-tryptophan zwitterion <-> NH4(+) + pyruvate + indole  (intracellular)
   Genes: WFL_19585